O-glycan degradation in Clostridium perfringens C str JGS1495
Subsystem of AGORA2 Clostridium perfringens C str JGS1495, a genome-scale metabolic model of Clostridium perfringens C str JGS1495, version 2.01. It holds 5 reactions and 2 genes.

1. GD1b synthase
   CMP-N-acetyl-beta-neuraminate(2-) + ganglioside GM1 <=> CMP + GD1b + H+  (cytosol)
   Genes: CPC_RS08825

2. GD2 synthase
   N-Acetyl-D-galactosaminyl-1,4-beta-N-acetylneuraminyl-2,3-alpha-D- galactosyl-1,4-beta-D-glucosylceramide + CMP-N-acetyl-beta-neuraminate(2-) <=> CMP + GD2 + H+  (cytosol)
   Genes: CPC_RS08825

3. GQ1 synthase
   CMP-N-acetyl-beta-neuraminate(2-) + GT1a <=> CMP + GQ1 + H+  (cytosol)
   Genes: CPC_RS08825

4. GT1b synthase
   CMP-N-acetyl-beta-neuraminate(2-) + N-acetylneuraminosyl-D-galactosyl-N-acetyl-D-galactosaminyl-(N-acetylneuraminosyl)-D-galactosyl-D-glucosylceramide dianion <=> CMP + GT1b + H+  (cytosol)
   Genes: CPC_RS08825

5. Sialidase, Cytosol (Neu2)
   GT1b + H2O => N-acetylneuraminate + GD1b  (cytosol)
   Genes: CPC_RS15820

Genes: CPC_RS08825, CPC_RS15820